Lactobacillus sakei strain RI-403 (Tjmoutinho/Lactobacillus): Reactions with no subsystem (part 2 of 2)
Organism: Latilactobacillus sakei
268 reactions and 191 genes.

138. 10-methyl-3-hydroxy-dodecanoyl-ACP hydro-lyase (rxn05373_c), EC 4.2.1.0
   10-methyl-3-hydroxy-dodecanoyl-ACP -> H2O + 10-methyl-trans-dodec-2-enoyl-ACP  (cytosol)

139. 10-methyl-trans-dodec-2-enoyl-ACP:NAD+ oxidoreductase (A-specific) (rxn05436_c), EC 1.3.1.0
   NADH + H+ + 10-methyl-trans-dodec-2-enoyl-ACP -> NAD + 10-methyl-dodecanoyl-ACP  (cytosol)
   Genes: 1599__SBML_DOT&SBML_DOT__peg_._359

140. 10-methyl-dodecanoyl-ACP:malonyl-[acyl-carrier-protein] C-acyltransferase (decarboxylating) (rxn05375_c), EC 2.3.1.0
   Malonyl-acyl-carrierprotein- + 10-methyl-dodecanoyl-ACP -> CO2 + ACP + 12-methyl-3-oxo-tetra-decanoyl-ACP  (cytosol)
   Genes: 1599__SBML_DOT&SBML_DOT__peg_._349 and 1599__SBML_DOT&SBML_DOT__peg_._353

141. 12-methyl-3-oxo-tetra-decanoyl-ACP:NADP+ oxidoreductase (rxn05376_c), EC 1.1.1.0
   NADPH + H+ + 12-methyl-3-oxo-tetra-decanoyl-ACP -> NADP + 12-methyl-3-hydroxy-tetra-decanoyl-ACP  (cytosol)

142. 12-methyl-3-hydroxy-tetra-decanoyl-ACP hydro-lyase (rxn05377_c), EC 4.2.1.0
   12-methyl-3-hydroxy-tetra-decanoyl-ACP -> H2O + 12-methyl-trans-tetra-dec-2-enoyl-ACP  (cytosol)

143. 12-methyl-trans-tetra-dec-2-enoyl-ACP:NAD+ oxidoreductase (A-specific) (rxn05437_c), EC 1.3.1.0
   NADH + H+ + 12-methyl-trans-tetra-dec-2-enoyl-ACP -> NAD + 12-methyl-tetra-decanoyl-ACP  (cytosol)
   Genes: 1599__SBML_DOT&SBML_DOT__peg_._359

144. 12-methyl-tetra-decanoyl-ACP:malonyl-[acyl-carrier-protein] C-acyltransferase (decarboxylating) (rxn05379_c), EC 2.3.1.0
   Malonyl-acyl-carrierprotein- + 12-methyl-tetra-decanoyl-ACP -> CO2 + ACP + 14-methyl-3-oxo-hexa-decanoyl-ACP  (cytosol)
   Genes: 1599__SBML_DOT&SBML_DOT__peg_._349 and 1599__SBML_DOT&SBML_DOT__peg_._353

145. 14-methyl-3-oxo-hexa-decanoyl-ACP:NADP+ oxidoreductase (rxn05380_c), EC 1.1.1.0
   NADPH + H+ + 14-methyl-3-oxo-hexa-decanoyl-ACP -> NADP + 14-methyl-3-hydroxy-hexa-decanoyl-ACP  (cytosol)

146. 14-methyl-3-hydroxy-hexa-decanoyl-ACP hydro-lyase (rxn05381_c), EC 4.2.1.0
   14-methyl-3-hydroxy-hexa-decanoyl-ACP -> H2O + 14-methyl-trans-hexa-dec-2-enoyl-ACP  (cytosol)

147. 14-methyl-trans-hexa-dec-2-enoyl-ACP:NAD+ oxidoreductase (A-specific) (rxn05438_c), EC 1.3.1.0
   NADH + H+ + 14-methyl-trans-hexa-dec-2-enoyl-ACP -> NAD + 14-methyl-hexa-decanoyl-ACP  (cytosol)
   Genes: 1599__SBML_DOT&SBML_DOT__peg_._359

148. DNA replication (rxn13783_c)
   -> DNA replication  (cytosol)
   Genes: 1599__SBML_DOT&SBML_DOT__peg_._1122 and 1599__SBML_DOT&SBML_DOT__peg_._1302 and 1599__SBML_DOT&SBML_DOT__peg_._1336 and 1599__SBML_DOT&SBML_DOT__peg_._1344 and 1599__SBML_DOT&SBML_DOT__peg_._1345 and 1599__SBML_DOT&SBML_DOT__peg_._1355 and 1599__SBML_DOT&SBML_DOT__peg_._1378 and 1599__SBML_DOT&SBML_DOT__peg_._1390 and 1599__SBML_DOT&SBML_DOT__peg_._1391 and 1599__SBML_DOT&SBML_DOT__peg_._1628 and 1599__SBML_DOT&SBML_DOT__peg_._1630 and 1599__SBML_DOT&SBML_DOT__peg_._1631 and 1599__SBML_DOT&SBML_DOT__peg_._1634 and 1599__SBML_DOT&SBML_DOT__peg_._1635 and 1599__SBML_DOT&SBML_DOT__peg_._1900 and 1599__SBML_DOT&SBML_DOT__peg_._1906 and 1599__SBML_DOT&SBML_DOT__peg_._224 and 1599__SBML_DOT&SBML_DOT__peg_._244 and 1599__SBML_DOT&SBML_DOT__peg_._512

149. ATP:D-ribose-5-phosphate 1-phosphotransferase (rxn00771_c), EC 2.7.1.18
   ATP + H+ + ribose-5-phosphate <-> ADP + Ribose 1,5-bisphosphate  (cytosol)
   Genes: 1599__SBML_DOT&SBML_DOT__peg_._970

150. isohexadecanoyl-phosphatidate cytidylyltransferase (rxn10225_c), EC 2.7.7.41
   CTP + 1,2-diisohexadecanoyl-sn-glycerol 3-phosphate <-> PPi + H+ + CDP-1,2-diisohexadecanoylglycerol  (cytosol)
   Genes: 1599__SBML_DOT&SBML_DOT__peg_._609

151. rxn03463 (rxn03463_c), EC 2.4.99.8
   CMP-N-acetylneuraminate + GT1a <-> CMP + H+ + GQ1  (cytosol)
   Genes: 1599__SBML_DOT&SBML_DOT__peg_._215

152. Acylneuraminyl hydrolase (rxn03465_c), EC 3.2.1.18
   Neu5Ac + GT1b <-> H2O + GQ1  (cytosol)
   Genes: 1599__SBML_DOT&SBML_DOT__peg_._535

153. Lactose galactohydrolase (rxn00816_c), EC 3.2.1.108, 3.2.1.23
   H2O + LACT <-> D-Glucose + Galactose  (cytosol)
   Genes: 1599__SBML_DOT&SBML_DOT__peg_._631 or 1599__SBML_DOT&SBML_DOT__peg_._1692 or 1599__SBML_DOT&SBML_DOT__peg_._632 or 1599__SBML_DOT&SBML_DOT__peg_._1692

154. D-Glucose-1-phosphate:D-glucose-1-phosphate 6-phosphotransferase (rxn00013_c), EC 2.7.1.41
   2 H+ + 2 Glucose-1-phosphate <-> D-Glucose + D-glucose-1,6-biphosphate  (cytosol)
   Genes: 1599__SBML_DOT&SBML_DOT__peg_._826

155. D-glucose aldose-ketose-isomerase (rxn00223_c), EC 5.3.1.5
   D-Glucose <-> D-Fructose  (cytosol)
   Genes: 1599__SBML_DOT&SBML_DOT__peg_._545

156. ATP:D-fructose 6-phosphotransferase (rxn00547_c), EC 2.7.1.1, 2.7.1.4
   ATP + D-Fructose <-> ADP + H+ + D-fructose-6-phosphate  (cytosol)
   Genes: 1599__SBML_DOT&SBML_DOT__peg_._2026 or 1599__SBML_DOT&SBML_DOT__peg_._861

157. ITP:D-fructose-6-phosphate 1-phosphotransferase (rxn00557_c), EC 2.7.1.11
   ITP + D-fructose-6-phosphate <-> H+ + IDP + D-fructose-1,6-bisphosphate  (cytosol)
   Genes: 1599__SBML_DOT&SBML_DOT__peg_._2010

158. UTP:D-fructose-6-phosphate 1-phosphotransferase (rxn00556_c), EC 2.7.1.11
   UTP + D-fructose-6-phosphate <-> UDP + H+ + D-fructose-1,6-bisphosphate  (cytosol)
   Genes: 1599__SBML_DOT&SBML_DOT__peg_._2010

159. ADP:D-fructose-6-phosphate 1-phosphotransferase (rxn04043_c), EC 2.7.1.146
   ADP + D-fructose-6-phosphate <-> AMP + 2 H+ + D-fructose-1,6-bisphosphate  (cytosol)
   Genes: 1599__SBML_DOT&SBML_DOT__peg_._1726

160. CTP:D-fructose-6-phosphate 1-phosphotransferase (rxn00554_c), EC 2.7.1.11
   CTP + D-fructose-6-phosphate <-> H+ + CDP + D-fructose-1,6-bisphosphate  (cytosol)
   Genes: 1599__SBML_DOT&SBML_DOT__peg_._2010

161. D-mannose-6-phosphate aldose-ketose-isomerase (rxn00559_c), EC 5.3.1.8
   D-mannose-6-phosphate <-> D-fructose-6-phosphate  (cytosol)
   Genes: 1599__SBML_DOT&SBML_DOT__peg_._962

162. D-glucose-6-phosphate aldose-ketose-isomerase (rxn00558_c), EC 5.3.1.9
   D-glucose-6-phosphate <-> D-fructose-6-phosphate  (cytosol)
   Genes: 1599__SBML_DOT&SBML_DOT__peg_._545

163. beta-glucosidase (methyl-alpha-D-glucoside) (rxn09978_c), EC 3.2.1.21
   H2O + alpha-Methyl-D-glucoside <-> D-Glucose + Methanol  (cytosol)
   Genes: 1599__SBML_DOT&SBML_DOT__peg_._535

164. beta-glucosidase (rxn09979_c), EC 3.2.1.21
   H2O + beta-Methylglucoside <-> D-Glucose + Methanol  (cytosol)
   Genes: 1599__SBML_DOT&SBML_DOT__peg_._535

165. Gal-beta1->3GalNAc-beta1->4Gal-beta1->4Glc-beta1->1'Cer galactohydrolase (rxn03462_c), EC 3.2.1.23
   H2O + GA1 <-> Galactose + GA2  (cytosol)
   Genes: 1599__SBML_DOT&SBML_DOT__peg_._1692

166. rxn06752 (rxn06752_c), EC 3.2.1.18
   H2O + GM2 <-> Neu5Ac + GA2  (cytosol)
   Genes: 1599__SBML_DOT&SBML_DOT__peg_._535

167. rxn06394 (rxn06394_c), EC 3.2.1.18
   Neu5Ac + LacCer <-> H2O + GM3  (cytosol)
   Genes: 1599__SBML_DOT&SBML_DOT__peg_._535

168. rxn03467 (rxn03467_c), EC 3.2.1.18
   H2O + GT1b <-> Neu5Ac + GD1b  (cytosol)
   Genes: 1599__SBML_DOT&SBML_DOT__peg_._535

169. rxn06760 (rxn06760_c), EC 3.2.1.18
   Neu5Ac + GM1 <-> H2O + GD1a  (cytosol)
   Genes: 1599__SBML_DOT&SBML_DOT__peg_._535

170. rxn03185 (rxn03185_c), EC 2.4.99.8
   CMP-N-acetylneuraminate + GD1a <-> CMP + H+ + GT1b  (cytosol)
   Genes: 1599__SBML_DOT&SBML_DOT__peg_._215

171. rxn06759 (rxn06759_c), EC 2.4.99.8
   CMP-N-acetylneuraminate + GM1 <-> CMP + H+ + GD1b  (cytosol)
   Genes: 1599__SBML_DOT&SBML_DOT__peg_._215

172. ATP:nucleoside-phosphate phosphotransferase (rxn05814_c), EC 2.7.4.4
   ATP + Nucleoside phosphate <-> ADP + NDP  (cytosol)
   Genes: 1599__SBML_DOT&SBML_DOT__peg_._221

173. CDP-diacylglycerol synthetase (n-C14:1) (rxn08308_c), EC 2.7.7.41
   CTP + 1,2-ditetradec-7-enoyl-sn-glycerol 3-phosphate <-> PPi + H+ + CDP-1,2-ditetradec-7-enoylglycerol  (cytosol)
   Genes: 1599__SBML_DOT&SBML_DOT__peg_._609

174. quinone reductase (rxn08976_c), EC 1.6.5.2, 1.6.5.3
   NADH + H+ + 2-Demethylmenaquinone 8 -> NAD + 2-Demethylmenaquinol 8  (cytosol)
   Genes: 1599__SBML_DOT&SBML_DOT__peg_._1753 or 1599__SBML_DOT&SBML_DOT__peg_._1927

175. ATP:sedoheptulose 1-phosphotransferase (rxn02703_c), EC 2.7.1.3
   ATP + Volemulose <-> ADP + Sedoheptulose 1-phosphate  (cytosol)
   Genes: 1599__SBML_DOT&SBML_DOT__peg_._1653

176. reduced-riboflavin:NAD+ oxidoreductase (rxn08521_c), EC 1.5.1.30, 1.5.1.41
   NADH + 2 H+ + Riboflavin <-> NAD + Reduced riboflavin  (cytosol)
   Genes: 1599__SBML_DOT&SBML_DOT__peg_._212

177. 2-Acetolactate carboxy-lyase (rxn02113_c), EC 4.1.1.5
   H+ + ALCTT -> CO2 + ACTN  (cytosol)
   Genes: 1599__SBML_DOT&SBML_DOT__peg_._1385

178. NAD kinase (dTTP) (rxn10060_c), EC 2.7.1.23
   NAD + TTP <-> NADP + H+ + dTDP  (cytosol)
   Genes: 1599__SBML_DOT&SBML_DOT__peg_._398

179. methionyl aminopeptidase (rxn12638_c)
   H2O + gly-pro-L -> Glycine + L-Proline  (cytosol)
   Genes: 1599__SBML_DOT&SBML_DOT__peg_._475

180. isotetradecanoyl-phosphatidate cytidylyltransferase (rxn10222_c), EC 2.7.7.41
   CTP + 1,2-diisotetradecanoyl-sn-glycerol 3-phosphate <-> PPi + H+ + CDP-1,2-diisotetradecanoylglycerol  (cytosol)
   Genes: 1599__SBML_DOT&SBML_DOT__peg_._609

181. lactate oxidation (rxn08792_c), EC 1.1.2.3
   L-Lactate + Ubiquinone-8 -> Pyruvate + Ubiquinol-8  (cytosol)
   Genes: 1599__SBML_DOT&SBML_DOT__peg_._1033 or 1599__SBML_DOT&SBML_DOT__peg_._739

182. 2-Acetolactate pyruvate-lyase (carboxylating) (rxn02185_c), EC 2.2.1.6
   TPP + ALCTT <-> Pyruvate + 2-Hydroxyethyl-ThPP  (cytosol)
   Genes: 1599__SBML_DOT&SBML_DOT__peg_._1384

183. Biuret amidohydrolase (rxn03848_c), EC 3.5.1.84
   H2O + H+ + Biuret <-> CO2 + NH3 + Urea  (cytosol)
   Genes: 1599__SBML_DOT&SBML_DOT__peg_._1283 or 1599__SBML_DOT&SBML_DOT__peg_._452

184. 14-methyl-trans-pentadec-2-enoyl-ACP:NAD+ oxidoreductase (A-specific) (rxn05450_c), EC 1.3.1.0
   NADH + H+ + 14-methyl-trans-pentadec-2-enoyl-ACP -> NAD + 14-methyl-pentadecanoyl-ACP  (cytosol)
   Genes: 1599__SBML_DOT&SBML_DOT__peg_._359

185. Undecaprenyl-diphospho-N-acetylmuramoyl-(N-acetylglucosamine)- (rxn03406_c), EC 6.3.1.2
   ATP + NH3 + Undecaprenyl-diphospho-N-acetylmuramoyl-(N-acetylglucosamine)-L-alanyl-D-glutamyl-L-lysyl-D-alanyl-D-alanine -> ADP + Phosphate + H+ + Undecaprenyl-diphospho-N-acetylmuramoyl-(N-acetylglucosamine)-L-alanyl-D-glutaminyl-L-lysyl-D-alanyl-D-alanine  (cytosol)
   Genes: 1599__SBML_DOT&SBML_DOT__peg_._1202

186. 10-methyl-trans-undec-2-enoyl-ACP:NAD+ oxidoreductase (A-specific) (rxn05448_c), EC 1.3.1.0
   NADH + H+ + 10-methyl-trans-undec-2-enoyl-ACP -> NAD + 10-methyl-undecanoyl-ACP  (cytosol)
   Genes: 1599__SBML_DOT&SBML_DOT__peg_._359

187. 10-methyl-undecanoyl-ACP:malonyl-[acyl-carrier-protein] C-acyltransferase (decarboxylating) (rxn05425_c), EC 2.3.1.0
   Malonyl-acyl-carrierprotein- + 10-methyl-undecanoyl-ACP -> CO2 + ACP + 12-methyl-3-oxo-tridecanoyl-ACP  (cytosol)
   Genes: 1599__SBML_DOT&SBML_DOT__peg_._349 and 1599__SBML_DOT&SBML_DOT__peg_._353

188. 6-methyl-trans-hept-2-enoyl-ACP:NAD+ oxidoreductase (A-specific) (rxn05446_c), EC 1.3.1.0
   NADH + H+ + 6-methyl-trans-hept-2-enoyl-ACP -> NAD + 6-methyl-heptanoyl-ACP  (cytosol)
   Genes: 1599__SBML_DOT&SBML_DOT__peg_._359

189. 6-methyl-heptanoyl-ACP:malonyl-[acyl-carrier-protein] C-acyltransferase (decarboxylating) (rxn05417_c), EC 2.3.1.0
   Malonyl-acyl-carrierprotein- + 6-methyl-heptanoyl-ACP -> CO2 + ACP + 8-methyl-3-oxo-nonanoyl-ACP  (cytosol)
   Genes: 1599__SBML_DOT&SBML_DOT__peg_._349 and 1599__SBML_DOT&SBML_DOT__peg_._353

190. guanylate kinase (GMP:dATP) (rxn09562_c)
   H+ + dATP + GMP <-> GDP + dADP  (cytosol)
   Genes: 1599__SBML_DOT&SBML_DOT__peg_._221

191. rxn03282 (rxn03282_c), EC 1.1.1.1
   NAD + 5beta-Cholestane-3alpha,7alpha,26-triol <-> NADH + H+ + 3alpha,7alpha-Dihydroxy-5beta-cholestan-26-al  (cytosol)
   Genes: 1599__SBML_DOT&SBML_DOT__peg_._1447 or 1599__SBML_DOT&SBML_DOT__peg_._1861 or 1599__SBML_DOT&SBML_DOT__peg_._21 or 1599__SBML_DOT&SBML_DOT__peg_._639

192. RNA transcription (rxn13784_c)
   -> RNA transcription  (cytosol)
   Genes: 1599__SBML_DOT&SBML_DOT__peg_._1488 and 1599__SBML_DOT&SBML_DOT__peg_._1566 and 1599__SBML_DOT&SBML_DOT__peg_._1567 and 1599__SBML_DOT&SBML_DOT__peg_._1637 and 1599__SBML_DOT&SBML_DOT__peg_._243 and 1599__SBML_DOT&SBML_DOT__peg_._596 and 1599__SBML_DOT&SBML_DOT__peg_._758 and 1599__SBML_DOT&SBML_DOT__peg_._792 and 1599__SBML_DOT&SBML_DOT__peg_._793

193. CDP-diacylglycerol synthetase (n-C12:0) (rxn08306_c), EC 2.7.7.41
   CTP + 1,2-didodecanoyl-sn-glycerol 3-phosphate <-> PPi + H+ + CDP-1,2-didodecanoylglycerol  (cytosol)
   Genes: 1599__SBML_DOT&SBML_DOT__peg_._609

194. aminopeptidase (rxn12643_c), EC 3.4.13.18
   H2O + Ala-Leu -> L-Alanine + L-Leucine  (cytosol)
   Genes: 1599__SBML_DOT&SBML_DOT__peg_._475

195. isotetradecanoyl-lipoteichoic acid synthesis (n=24), linked, unsubstituted (rxn10294_c), EC 2.7.8.12
   24 CDPglycerol + Diglucosyl-1,2 diisotetradecanoylglycerol <-> 24 CMP + 24 H+ + Isotetradecanoyllipoteichoic acid (n=24), linked, unsubstituted  (cytosol)
   Genes: 1599__SBML_DOT&SBML_DOT__peg_._1049

196. isotetradecanoyl-lipoteichoic acid synthesis (n=24), unlinked, D-alanine substituted (rxn10321_c)
   24 ATP + 24 D-Alanine + Isotetradecanoyllipoteichoic acid (n=24), linked, unsubstituted -> 24 PPi + 24 AMP + 48 H+ + Isotetradecanoyllipoteichoic acid (n=24), linked, D-alanine substituted  (cytosol)
   Genes: 1599__SBML_DOT&SBML_DOT__peg_._1841

197. isotetradecanoyl-lipoteichoic acid synthesis (n=24), linked, glucose substituted (rxn10303_c), EC 2.4.1.52
   24 UDP-glucose + Isotetradecanoyllipoteichoic acid (n=24), linked, unsubstituted <-> 24 UDP + Isotetradecanoyllipoteichoic acid (n=24), linked, glucose substituted  (cytosol)
   Genes: 1599__SBML_DOT&SBML_DOT__peg_._533

198. Secondary_alcohol:NAD+ oxidoreductase (rxn05872_c), EC 1.1.1.1
   NAD + Secondary alcohol <-> NADH + H+ + Ketone  (cytosol)
   Genes: 1599__SBML_DOT&SBML_DOT__peg_._1447 or 1599__SBML_DOT&SBML_DOT__peg_._1861 or 1599__SBML_DOT&SBML_DOT__peg_._21 or 1599__SBML_DOT&SBML_DOT__peg_._639

199. Protein biosynthesis (rxn13782_c)
   -> Protein biosynthesis  (cytosol)
   Genes: (1599__SBML_DOT&SBML_DOT__peg_._1147 or 1599__SBML_DOT&SBML_DOT__peg_._173) and (1599__SBML_DOT&SBML_DOT__peg_._1190 or 1599__SBML_DOT&SBML_DOT__peg_._666) and (1599__SBML_DOT&SBML_DOT__peg_._771 or 1599__SBML_DOT&SBML_DOT__peg_._848) and 1599__SBML_DOT&SBML_DOT__peg_._1123 and 1599__SBML_DOT&SBML_DOT__peg_._1126 and 1599__SBML_DOT&SBML_DOT__peg_._1127 and 1599__SBML_DOT&SBML_DOT__peg_._1146 and 1599__SBML_DOT&SBML_DOT__peg_._1303 and 1599__SBML_DOT&SBML_DOT__peg_._1304 and 1599__SBML_DOT&SBML_DOT__peg_._1331 and 1599__SBML_DOT&SBML_DOT__peg_._1458 and 1599__SBML_DOT&SBML_DOT__peg_._1491 and 1599__SBML_DOT&SBML_DOT__peg_._1492 and 1599__SBML_DOT&SBML_DOT__peg_._1499 and 1599__SBML_DOT&SBML_DOT__peg_._1507 and 1599__SBML_DOT&SBML_DOT__peg_._1508 and 1599__SBML_DOT&SBML_DOT__peg_._1522 and 1599__SBML_DOT&SBML_DOT__peg_._1527 and 1599__SBML_DOT&SBML_DOT__peg_._1625 and 1599__SBML_DOT&SBML_DOT__peg_._1627 and 1599__SBML_DOT&SBML_DOT__peg_._1629 and 1599__SBML_DOT&SBML_DOT__peg_._1636 and 1599__SBML_DOT&SBML_DOT__peg_._1853 and 1599__SBML_DOT&SBML_DOT__peg_._1914 and 1599__SBML_DOT&SBML_DOT__peg_._2013 and 1599__SBML_DOT&SBML_DOT__peg_._206 and 1599__SBML_DOT&SBML_DOT__peg_._208 and 1599__SBML_DOT&SBML_DOT__peg_._225 and 1599__SBML_DOT&SBML_DOT__peg_._232 and 1599__SBML_DOT&SBML_DOT__peg_._251 and 1599__SBML_DOT&SBML_DOT__peg_._255 and 1599__SBML_DOT&SBML_DOT__peg_._293 and 1599__SBML_DOT&SBML_DOT__peg_._305 and 1599__SBML_DOT&SBML_DOT__peg_._376 and 1599__SBML_DOT&SBML_DOT__peg_._391 and 1599__SBML_DOT&SBML_DOT__peg_._506 and 1599__SBML_DOT&SBML_DOT__peg_._507 and 1599__SBML_DOT&SBML_DOT__peg_._508 and 1599__SBML_DOT&SBML_DOT__peg_._620 and 1599__SBML_DOT&SBML_DOT__peg_._621 and 1599__SBML_DOT&SBML_DOT__peg_._661 and 1599__SBML_DOT&SBML_DOT__peg_._672 and 1599__SBML_DOT&SBML_DOT__peg_._676 and 1599__SBML_DOT&SBML_DOT__peg_._692 and 1599__SBML_DOT&SBML_DOT__peg_._719 and 1599__SBML_DOT&SBML_DOT__peg_._746 and 1599__SBML_DOT&SBML_DOT__peg_._751 and 1599__SBML_DOT&SBML_DOT__peg_._757 and 1599__SBML_DOT&SBML_DOT__peg_._759 and 1599__SBML_DOT&SBML_DOT__peg_._760 and 1599__SBML_DOT&SBML_DOT__peg_._761 and 1599__SBML_DOT&SBML_DOT__peg_._765 and 1599__SBML_DOT&SBML_DOT__peg_._766 and 1599__SBML_DOT&SBML_DOT__peg_._767 and 1599__SBML_DOT&SBML_DOT__peg_._768 and 1599__SBML_DOT&SBML_DOT__peg_._769 and 1599__SBML_DOT&SBML_DOT__peg_._770 and 1599__SBML_DOT&SBML_DOT__peg_._772 and 1599__SBML_DOT&SBML_DOT__peg_._773 and 1599__SBML_DOT&SBML_DOT__peg_._774 and 1599__SBML_DOT&SBML_DOT__peg_._775 and 1599__SBML_DOT&SBML_DOT__peg_._776 and 1599__SBML_DOT&SBML_DOT__peg_._777 and 1599__SBML_DOT&SBML_DOT__peg_._778 and 1599__SBML_DOT&SBML_DOT__peg_._779 and 1599__SBML_DOT&SBML_DOT__peg_._780 and 1599__SBML_DOT&SBML_DOT__peg_._781 and 1599__SBML_DOT&SBML_DOT__peg_._782 and 1599__SBML_DOT&SBML_DOT__peg_._783 and 1599__SBML_DOT&SBML_DOT__peg_._784 and 1599__SBML_DOT&SBML_DOT__peg_._785 and 1599__SBML_DOT&SBML_DOT__peg_._788 and 1599__SBML_DOT&SBML_DOT__peg_._789 and 1599__SBML_DOT&SBML_DOT__peg_._827 and 1599__SBML_DOT&SBML_DOT__peg_._878

200. CDP-diacylglycerol synthetase (n-C16:1) (rxn08310_c), EC 2.7.7.41
   CTP + 1,2-dihexadec-9-enoyl-sn-glycerol 3-phosphate <-> PPi + H+ + CDP-1,2-dihexadec-9-enoylglycerol  (cytosol)
   Genes: 1599__SBML_DOT&SBML_DOT__peg_._609

201. anteisopentadecanoyl-phosphatidate cytidylyltransferase (rxn10224_c), EC 2.7.7.41
   CTP + 1,2-dianteisopentadecanoyl-sn-glycerol 3-phosphate <-> PPi + H+ + CDP-1,2-dianteisopentadecanoylglycerol  (cytosol)
   Genes: 1599__SBML_DOT&SBML_DOT__peg_._609

202. UDPglucosamine 4-epimerase (rxn02737_c), EC 5.1.3.16
   UDP-glucosamine <-> UDP-galactosamine  (cytosol)
   Genes: 1599__SBML_DOT&SBML_DOT__peg_._301 or 1599__SBML_DOT&SBML_DOT__peg_._890

203. Arbutin 6-phosphate glucohydrolase (rxn08025_c), EC 3.2.1.86
   H2O + Arbutin-6P <-> D-glucose-6-phosphate + Quinol  (cytosol)
   Genes: 1599__SBML_DOT&SBML_DOT__peg_._1705 or 1599__SBML_DOT&SBML_DOT__peg_._1773 or 1599__SBML_DOT&SBML_DOT__peg_._1774 or 1599__SBML_DOT&SBML_DOT__peg_._491 or 1599__SBML_DOT&SBML_DOT__peg_._492

204. 6-phospho-beta-glucosidase (rxn09992_c)
   H2O + Salicin-6P -> D-glucose-6-phosphate + Saligenin  (cytosol)
   Genes: 1599__SBML_DOT&SBML_DOT__peg_._1705 or 1599__SBML_DOT&SBML_DOT__peg_._1773 or 1599__SBML_DOT&SBML_DOT__peg_._1774 or 1599__SBML_DOT&SBML_DOT__peg_._491 or 1599__SBML_DOT&SBML_DOT__peg_._492

205. ATP:erythritol 4-phosphotransferase (rxn01754_c), EC 2.7.1.27
   ATP + Phycite <-> ADP + D-Erythritol 4-phosphate  (cytosol)
   Genes: 1599__SBML_DOT&SBML_DOT__peg_._187

206. 3-Oxooctodecanoyl-ACP:malonyl-[acyl-carrier-protein] C-acyltransferase (decarboxylating) (rxn05460_c), EC 2.3.1.0
   hexadecanoyl-acp + Malonyl-acyl-carrierprotein- -> CO2 + ACP + 3-Oxooctodecanoyl-ACP  (cytosol)
   Genes: 1599__SBML_DOT&SBML_DOT__peg_._349 and 1599__SBML_DOT&SBML_DOT__peg_._353

207. rxn04132 (rxn04132_c)
   H2O + 5-Hydroxyisourate -> CO2 + H+ + (R)-Allantoin  (cytosol)

208. Se-Adenosylselenohomocysteine hydrolase (rxn03378_c), EC 3.3.1.1
   H2O + Se-Adenosylselenohomocysteine <-> Adenosine + Selenohomocysteine  (cytosol)
   Genes: 1599__SBML_DOT&SBML_DOT__peg_._1962

209. anteisopentadecanoyl-lipoteichoic acid synthesis (n=24), linked, unsubstituted (rxn10296_c), EC 2.7.8.12
   24 CDPglycerol + Diglucosyl-1,2 dianteisopentadecanoylglycerol <-> 24 CMP + 24 H+ + Anteisopentadecanoyllipoteichoic acid (n=24), linked, unsubstituted  (cytosol)
   Genes: 1599__SBML_DOT&SBML_DOT__peg_._1049

210. anteisopentadecanoyl-lipoteichoic acid synthesis (n=24), linked, glucose substituted (rxn10305_c), EC 2.4.1.52
   24 UDP-glucose + Anteisopentadecanoyllipoteichoic acid (n=24), linked, unsubstituted <-> 24 UDP + Anteisopentadecanoyllipoteichoic acid (n=24), linked, glucose substituted  (cytosol)
   Genes: 1599__SBML_DOT&SBML_DOT__peg_._533

211. anteisopentadecanoyl-lipoteichoic acid synthesis (n=24), unlinked, D-alanine substituted (rxn10323_c)
   24 ATP + 24 D-Alanine + Anteisopentadecanoyllipoteichoic acid (n=24), linked, unsubstituted -> 24 PPi + 24 AMP + 47 H+ + Anteisopentadecanoyllipoteichoic acid (n=24), linked, D-alanine substituted  (cytosol)
   Genes: 1599__SBML_DOT&SBML_DOT__peg_._1841

212. ATP:protein-L-histidine N(pi)-phosphotransferase (rxn06197_c), EC 2.7.13.1
   ATP + Protein histidine <-> ADP + H+ + Protein N-pros-phosphohistidine  (cytosol)
   Genes: 1599__SBML_DOT&SBML_DOT__peg_._1722 or 1599__SBML_DOT&SBML_DOT__peg_._675 or 1599__SBML_DOT&SBML_DOT__peg_._909

213. CDP-diacylglycerol synthetase (n-C18:1) (rxn08312_c), EC 2.7.7.41
   CTP + 1,2-dioctadec-11-enoyl-sn-glycerol 3-phosphate <-> PPi + H+ + CDP-1,2-dioctadec-11-enoylglycerol  (cytosol)
   Genes: 1599__SBML_DOT&SBML_DOT__peg_._609

214. rxn06750 (rxn06750_c), EC 2.4.99.8
   CMP-N-acetylneuraminate + GM2 <-> CMP + H+ + GD2  (cytosol)
   Genes: 1599__SBML_DOT&SBML_DOT__peg_._215

215. CDP-diacylglycerol synthetase (n-C16:0) (rxn08309_c), EC 2.7.7.41
   CTP + 1,2-dihexadecanoyl-sn-glycerol 3-phosphate <-> PPi + H+ + CDP-1,2-dihexadecanoylglycerol  (cytosol)
   Genes: 1599__SBML_DOT&SBML_DOT__peg_._609

216. 4-methyl-trans-pent-2-enoyl-ACP:NAD+ oxidoreductase (A-specific) (rxn05445_c), EC 1.3.1.0
   NADH + H+ + 4-methyl-trans-pent-2-enoyl-ACP -> NAD + 4-methyl-pentanoyl-ACP  (cytosol)
   Genes: 1599__SBML_DOT&SBML_DOT__peg_._359

217. 4-methyl-pentanoyl-ACP:malonyl-[acyl-carrier-protein] C-acyltransferase (decarboxylating) (rxn05413_c), EC 2.3.1.0
   Malonyl-acyl-carrierprotein- + 4-methyl-pentanoyl-ACP -> CO2 + ACP + 6-methyl-3-oxo-heptanoyl-ACP  (cytosol)
   Genes: 1599__SBML_DOT&SBML_DOT__peg_._349 and 1599__SBML_DOT&SBML_DOT__peg_._353

218. 12-methyl-trans-tridec-2-enoyl-ACP:NAD+ oxidoreductase (A-specific) (rxn05449_c), EC 1.3.1.0
   NADH + H+ + 12-methyl-trans-tridec-2-enoyl-ACP -> NAD + 12-methyl-tridecanoyl-ACP  (cytosol)
   Genes: 1599__SBML_DOT&SBML_DOT__peg_._359

219. 12-methyl-tridecanoyl-ACP:malonyl-[acyl-carrier-protein] C-acyltransferase (decarboxylating) (rxn05429_c), EC 2.3.1.0
   Malonyl-acyl-carrierprotein- + 12-methyl-tridecanoyl-ACP -> CO2 + ACP + 14-methyl-3-oxo-pentadecanoyl-ACP  (cytosol)
   Genes: 1599__SBML_DOT&SBML_DOT__peg_._349 and 1599__SBML_DOT&SBML_DOT__peg_._353

220. [Protein]-L-serine epimerase (rxn06870_c), EC 5.1.1.16
   Protein serine <-> [Protein]-D-serine  (cytosol)
   Genes: 1599__SBML_DOT&SBML_DOT__peg_._1834

221. ADP:D-ribose-5-phosphate adenylyltransferase (rxn00773_c), EC 2.7.7.35
   ADP + ribose-5-phosphate <-> Phosphate + ADPribose  (cytosol)
   Genes: 1599__SBML_DOT&SBML_DOT__peg_._1051

222. isopentadecanoyl-lipoteichoic acid synthesis (n=24), linked, unsubstituted (rxn10295_c), EC 2.7.8.12
   24 CDPglycerol + Diglucosyl-1,2 diisopentadecanoylglycerol <-> 24 CMP + 24 H+ + Isopentadecanoyllipoteichoic acid (n=24), linked, unsubstituted  (cytosol)
   Genes: 1599__SBML_DOT&SBML_DOT__peg_._1049

223. isopentadecanoyl-lipoteichoic acid synthesis (n=24), linked, glucose substituted (rxn10304_c), EC 2.4.1.52
   24 UDP-glucose + Isopentadecanoyllipoteichoic acid (n=24), linked, unsubstituted <-> 24 UDP + Isopentadecanoyllipoteichoic acid (n=24), linked, glucose substituted  (cytosol)
   Genes: 1599__SBML_DOT&SBML_DOT__peg_._533

224. isopentadecanoyl-lipoteichoic acid synthesis (n=24), unlinked, D-alanine substituted (rxn10322_c)
   24 ATP + 24 D-Alanine + Isopentadecanoyllipoteichoic acid (n=24), linked, unsubstituted -> 24 PPi + 24 AMP + 48 H+ + Isopentadecanoyllipoteichoic acid (n=24), linked, D-alanine substituted  (cytosol)
   Genes: 1599__SBML_DOT&SBML_DOT__peg_._1841

225. CMP-N-acetylneuraminate:alpha-N-acetylneuraminyl-2,3-beta-D-galactoside alpha-2,8-N-acetylneuraminyltransferase (rxn06728_c), EC 2.4.99.8
   CMP-N-acetylneuraminate + alpha-N-Acetylneuraminyl-2,3-beta-D-galactosyl-R <-> CMP + H+ + alpha-N-Acetylneuraminyl-2,8-alpha-N-acetylneuraminyl-2,3-beta-D- galactosyl-R  (cytosol)
   Genes: 1599__SBML_DOT&SBML_DOT__peg_._215

226. S-Methyl-3-phospho-1-thio-D-glycerate phosphohydrolase (rxn03002_c), EC 3.1.3.14
   H2O + S-Methyl-3-phospho-1-thio-D-glycerate <-> Phosphate + H+ + S-Methyl-1-thio-D-glycerate  (cytosol)
   Genes: 1599__SBML_DOT&SBML_DOT__peg_._1614

227. Lysolecithin 2,3-acylmutase (rxn02391_c), EC 5.4.1.1
   3-Lysolecithin <-> 2-Lysolecithin  (cytosol)
   Genes: 1599__SBML_DOT&SBML_DOT__peg_._1165 or 1599__SBML_DOT&SBML_DOT__peg_._1215

228. isopentadecanoyl-phosphatidate cytidylyltransferase (rxn10223_c), EC 2.7.7.41
   CTP + 1,2-diisopentadecanoyl-sn-glycerol 3-phosphate <-> PPi + H+ + CDP-1,2-diisopentadecanoylglycerol  (cytosol)
   Genes: 1599__SBML_DOT&SBML_DOT__peg_._609

229. Dihydrolipoamide:NAD+ oxidoreductase (rxn01241_c), EC 1.8.1.4
   NAD + Dihydrolipoamide <-> NADH + H+ + Lipoamide  (cytosol)
   Genes: 1599__SBML_DOT&SBML_DOT__peg_._1288

230. 6-phospho-beta-D-glucosyl-(1->4)-D-glucose 6-phosphoglucohydrolase (rxn00608_c), EC 3.2.1.86
   H2O + cellobiose 6-phoshate -> D-Glucose + D-glucose-6-phosphate  (cytosol)
   Genes: (1599__SBML_DOT&SBML_DOT__peg_._1705 or 1599__SBML_DOT&SBML_DOT__peg_._1773 or 1599__SBML_DOT&SBML_DOT__peg_._1774 or 1599__SBML_DOT&SBML_DOT__peg_._491 or 1599__SBML_DOT&SBML_DOT__peg_._492) or (1599__SBML_DOT&SBML_DOT__peg_._1705 or 1599__SBML_DOT&SBML_DOT__peg_._1773 or 1599__SBML_DOT&SBML_DOT__peg_._1774 or 1599__SBML_DOT&SBML_DOT__peg_._491 or 1599__SBML_DOT&SBML_DOT__peg_._492)

231. 8-methyl-trans-non-2-enoyl-ACP:NAD+ oxidoreductase (A-specific) (rxn05447_c), EC 1.3.1.0
   NADH + H+ + 8-methyl-trans-non-2-enoyl-ACP -> NAD + 8-methyl-nonanoyl-ACP  (cytosol)
   Genes: 1599__SBML_DOT&SBML_DOT__peg_._359

232. 8-methyl-nonanoyl-ACP:malonyl-[acyl-carrier-protein] C-acyltransferase (decarboxylating) (rxn05421_c), EC 2.3.1.0
   Malonyl-acyl-carrierprotein- + 8-methyl-nonanoyl-ACP -> CO2 + ACP + 10-methyl-3-oxo-undecanoyl-ACP  (cytosol)
   Genes: 1599__SBML_DOT&SBML_DOT__peg_._349 and 1599__SBML_DOT&SBML_DOT__peg_._353

233. myristoyl-lipoteichoic acid synthesis (n=24), linked, unsubstituted (rxn10290_c), EC 2.7.8.12
   24 CDPglycerol + Diglucosyl-1,2 dimyristoylglycerol <-> 24 CMP + 24 H+ + Myristoyllipoteichoic acid (n=24), linked, unsubstituted  (cytosol)
   Genes: 1599__SBML_DOT&SBML_DOT__peg_._1049

234. myristoyl-lipoteichoic acid synthesis (n=24), unlinked, D-alanine substituted (rxn10317_c)
   24 ATP + 24 D-Alanine + Myristoyllipoteichoic acid (n=24), linked, unsubstituted -> 24 PPi + 24 AMP + 50 H+ + Myristoyllipoteichoic acid (n=24), linked, D-alanine substituted  (cytosol)
   Genes: 1599__SBML_DOT&SBML_DOT__peg_._1841

235. myristoyl-lipoteichoic acid synthesis (n=24), linked, glucose substituted (rxn10299_c), EC 2.4.1.52
   24 UDP-glucose + Myristoyllipoteichoic acid (n=24), linked, unsubstituted <-> 24 UDP + Myristoyllipoteichoic acid (n=24), linked, glucose substituted  (cytosol)
   Genes: 1599__SBML_DOT&SBML_DOT__peg_._533

236. Undecaprenyl-diphospho-N-acetylmuramoyl-(N-acetylglucosamine)- (rxn03409_c), EC 6.3.1.2
   ATP + NH3 + Undecaprenyl-diphospho-N-acetylmuramoyl--N-acetylglucosamine-L-ala-D-glu-meso-2-6-diaminopimeloyl-D-ala-D-ala -> ADP + Phosphate + H+ + Undecaprenyl-diphospho-N-acetylmuramoyl-(N-acetylglucosamine)-L-alanyl-D-glutaminyl-meso-2,6-diaminopimeloyl-D-alanyl-D-alanine  (cytosol)
   Genes: 1599__SBML_DOT&SBML_DOT__peg_._1202

237. CDP-glycerol:poly(glycerophosphate) glycerophosphotransferase (rxn10192_c), EC 2.7.8.12
   45 CDPglycerol + N-Acetyl-beta-D-mannosaminyl-1,4-N-acetyl-D- glucosaminyldiphosphoundecaprenol <-> 45 CMP + 45 H+ + Prenol-45n teichoic acid  (cytosol)
   Genes: 1599__SBML_DOT&SBML_DOT__peg_._1049

238. Poly(glycerol-phosphate) alpha-glucosyltransferase (rxn10193_c), EC 2.4.1.52
   45 UDP-glucose + Prenol-45n teichoic acid <-> 45 UDP + Prenol-45n teichoic acid-glucose substituted  (cytosol)
   Genes: 1599__SBML_DOT&SBML_DOT__peg_._533

239. D-alanine-poly(phosphoribitol) ligase (rxn10191_c), EC 6.1.1.13
   45 ATP + 45 D-Alanine + Prenol-45n teichoic acid -> 45 PPi + 45 AMP + 90 H+ + Prenol-45n teichoic acid-alanine substituted  (cytosol)
   Genes: 1599__SBML_DOT&SBML_DOT__peg_._1841 and 1599__SBML_DOT&SBML_DOT__peg_._1843 and 1599__SBML_DOT&SBML_DOT__peg_._1844

240. adenylate kinase (Inorganic triphosphate) (rxn10052_c)
   AMP + Triphosphate <-> ADP + PPi  (cytosol)
   Genes: 1599__SBML_DOT&SBML_DOT__peg_._763

241. rxn04133 (rxn04133_c)
   H2O + 5-Hydroxyisourate -> CO2 + H+ + Allantoin  (cytosol)

242. palmitoyl-lipoteichoic acid synthesis (n=24), linked, unsubstituted (rxn10289_c), EC 2.7.8.12
   24 CDPglycerol + Diglucosyl-1,2 dipalmitoylglycerol <-> 24 CMP + 24 H+ + Palmitoyllipoteichoic acid (n=24), linked, unsubstituted  (cytosol)
   Genes: 1599__SBML_DOT&SBML_DOT__peg_._1049

243. palmitoyl-lipoteichoic acid synthesis (n=24), linked, glucose substituted (rxn10298_c), EC 2.4.1.52
   24 UDP-glucose + Palmitoyllipoteichoic acid (n=24), linked, unsubstituted <-> 24 UDP + Palmitoyllipoteichoic acid (n=24), linked, glucose substituted  (cytosol)
   Genes: 1599__SBML_DOT&SBML_DOT__peg_._533

244. palmitoyl-lipoteichoic acid synthesis (n=24), unlinked, D-alanine substituted (rxn10316_c)
   24 ATP + 24 D-Alanine + Palmitoyllipoteichoic acid (n=24), linked, unsubstituted -> 24 PPi + 24 AMP + 48 H+ + Palmitoyllipoteichoic acid (n=24), linked, D-alanine substituted  (cytosol)
   Genes: 1599__SBML_DOT&SBML_DOT__peg_._1841

245. hydrogen peroxide reductase (thioredoxin) (rxn09296_c), EC 1.11.1.-
   H2O2 + trdrd -> 2 H2O + trdox  (cytosol)
   Genes: Thioredoxin or Thioredoxin

246. trans-Octodec-2-enoyl-ACP:NAD+ oxidoreductase (A-specific) (rxn05464_c), EC 1.3.1.0
   NADH + H+ + trans-Octodec-2-enoyl-ACP -> NAD + Octodecanoyl-ACP  (cytosol)
   Genes: 1599__SBML_DOT&SBML_DOT__peg_._359

247. CDP-diacylglycerol synthetase (n-C14:0) (rxn08307_c), EC 2.7.7.41
   CTP + 1,2-ditetradecanoyl-sn-glycerol 3-phosphate <-> PPi + H+ + CDP-1,2-ditetradecanoylglycerol  (cytosol)
   Genes: 1599__SBML_DOT&SBML_DOT__peg_._609

248. 2-dehydropantoate formaldehyde-lyase (3-methyl-2-oxobutanoate-forming) (rxn00905_c), EC 2.1.2.11, 4.1.2.12
   2-Dehydropantoate <-> Formaldehyde + 3-Methyl-2-oxobutanoate  (cytosol)
   Genes: 1599__SBML_DOT&SBML_DOT__peg_._200

249. rxn11584 (rxn11584_c), EC 3.1.8.1
   H2O + Aryl dialkyl phosphate <-> H+ + Phenol + Dialkyl phosphate  (cytosol)
   Genes: 1599__SBML_DOT&SBML_DOT__peg_._685

250. TECA4S (rxn10197_c)
   H2O + 30 UDP-glucose + 30 UDP-N-acetyl-D-galactosamine -> 30 UDP + 30 H+ + 30 UMP + tcam  (cytosol)

251. trans-hexaprenyltranstransferase (rxn03891_c), EC 2.5.1.-, 2.5.1.30
   Isopentenyldiphosphate + all-trans-Hexaprenyl diphosphate -> PPi + H+ + all-trans-Heptaprenyl diphosphate  (cytosol)

252. rxn12008 (rxn12008_c), EC 2.5.1.-
   Isopentenyldiphosphate + all-trans-Heptaprenyl diphosphate -> PPi + H+ + Farnesylfarnesylgeraniol  (cytosol)

253. (S)-2-methylbutanoyl-CoA:oxygen 2,3-oxidoreductase (rxn02268_c), EC 1.3.99.2
   2 H2O + 2 Tiglyl-CoA -> O2 + 2 2-Methylbutyryl-CoA  (cytosol)

254. Lysophospholipase L2 (2-acylglycerophosphoethanolamine, n-C18:0) (rxn08843_c), EC 3.1.1.5
   H+ + Glycerophosphoethanolamine + ocdca -> H2O + 2-Acyl-sn-glycero-3-phosphoethanolamine (n-C18:0)  (cytosol)

255. Phospholipase A1 (phosphatidylethanolamine, n-C18:0) (periplasm) (rxn09135_c), EC 3.1.1.32
   H+ + ocdca + 2-Acyl-sn-glycero-3-phosphoethanolamine (n-C18:0) -> H2O + phosphatidylethanolamine dioctadecanoyl  (cytosol)

256. Adenosine 3',5'-bisphosphate 3'-phosphohydrolase (rxn00137_c), EC 3.1.3.7
   H2O + Adenosine 3-5-bisphosphate -> Phosphate + AMP  (cytosol)

257. 2-octaprenyl-6-methoxyphenol hydroxylase (rxn12224_c)
   O2 + 2-Octaprenyl-6-methoxyphenol -> H2O + 2-Octaprenyl-6-methoxy-1,4-benzoquinone  (cytosol)

258. 2-octaprenylphenol hydroxylase (rxn12225_c)
   O2 + 2 2-Octaprenylphenol -> 2 2-Octaprenyl-6-hydroxyphenol  (cytosol)

259. Lysophospholipase L1 (2-acylglycerophosphoglycerol, n-C18:0) (periplasm) (rxn08815_c), EC 3.1.1.5
   H+ + ocdca + Glycerophosphoglycerol -> H2O + 1-Acyl-sn-glycero-3-phosphoglycerol octadecanoyl  (cytosol)

260. Phospholipase A2 (phosphatidylglycerol, n-C18:0) (periplasm) (rxn09163_c), EC 3.1.1.4
   H+ + ocdca + 1-Acyl-sn-glycero-3-phosphoglycerol octadecanoyl -> H2O + Phosphatidylglycerol dioctadecanoyl  (cytosol)

261. stearoyl-cardiolipin synthase (rxn10336_c)
   2 Phosphatidylglycerol dioctadecanoyl -> Glycerol + Stearoylcardiolipin (B. subtilis)  (cytosol)

262. biotin-carboxyl-carrier-protein:carbon-dioxide ligase (ADP-forming) (rxn06672_c), EC 6.3.4.14
   ATP + H2CO3 + Holo-[carboxylase] <-> ADP + Phosphate + H+ + Carboxybiotin-carboxyl-carrier protein  (cytosol)
   Genes: 1599__SBML_DOT&SBML_DOT__peg_._354 and 1599__SBML_DOT&SBML_DOT__peg_._356

263. Acetyl-CoA:carbon-dioxide ligase (ADP-forming) (rxn06673_c), EC 6.4.1.2
   Acetyl-CoA + Carboxybiotin-carboxyl-carrier protein -> Malonyl-CoA + Holo-[carboxylase]  (cytosol)
   Genes: 1599__SBML_DOT&SBML_DOT__peg_._357 and 1599__SBML_DOT&SBML_DOT__peg_._358

264. NADH dehydrogenase (menaquinone-8 & 0 protons) (rxn08971_c), EC 1.6.5.3
   NADH + H+ + Menaquinone 8 -> NAD + Menaquinol 8  (cytosol)
   Genes: 1599__SBML_DOT&SBML_DOT__peg_._1753 or 1599__SBML_DOT&SBML_DOT__peg_._1927

265. L-Lactate dehydrogenase (menaquinone) (rxn08793_c), EC 1.1.2.3
   L-Lactate + Menaquinone 8 -> Pyruvate + Menaquinol 8  (cytosol)
   Genes: 1599__SBML_DOT&SBML_DOT__peg_._1033 or 1599__SBML_DOT&SBML_DOT__peg_._739

266. 1,4-dihydroxy-2-naphthoate octaprenyltransferase (rxn05267_c)
   NADH + CO2 + PPi + H+ + 2dmmq7 -> NAD + 1-4-Dihydroxy-2-naphthoate + all-trans-Heptaprenyl diphosphate  (cytosol)

267. S-adenosylmethione:2-demethylmenaquinone methyltransferase (rxn10094_c)
   S-Adenosyl-L-methionine + 2-Demethylmenaquinone 8 -> S-Adenosyl-homocysteine + H+ + Menaquinone 8  (cytosol)

268. S-adenosylmethione:2-demthylmenaquinone methyltransferase (menaquinone 7) (rxn13661_c)
   S-Adenosyl-homocysteine + H+ + Menaquinone 7 -> S-Adenosyl-L-methionine + 2dmmq7  (cytosol)